Organism: Mus musculus
Category: Metabolic
Propagated by homology from PW035727

Summary
A triglyceride (TG, triacylglycerol, TAG, or triacylglyceride) is an ester derived from glycerol and three fatty acids. Triglycerides are the main constituents of body fat in humans and other animals, as well as vegetable fat. They are also present in the blood to enable the bidirectional transference of adipose fat and blood glucose from the liver, and are a major component of human skin oils. (Wikipedia) De novo biosynthesis of triglycerides is also known as the phosphatidic acid pathway, and it is mainly associated with the liver and adipose tissue. All membrane-localized enzymes are coloured dark green in the image. First, dihydroxyacetone phosphate (or glycerone phosphate) from glycolysis is used by the cytosolic enzyme glycerol-3-phosphate dehydrogenase [NAD(+)] to synthesize sn-glycerol 3-phosphate. Second, the mitochondrial outer membrane enzyme glycerol-3-phosphate acyltransferase esterifies an acyl-group to the sn-1 position of sn-glycerol 3-phosphate to form 1-acyl-sn-glycerol 3-phosphate (lysophosphatidic acid or LPA). The next three steps are localized to the endoplasmic reticulum membrane. The enzyme 1-acyl-sn-glycerol-3-phosphate acyltransferase converts LPA into phosphatidic acid (1,2-diacyl-sn-glycerol 3-phosphate) by esterifying an acyl-group to the sn-2 position of the glycerol backbone. Next, magnesium-dependent phosphatidate phosphatase catalyzes the conversion of phosphatidic acid into diacylglycerol. Last, the enzyme diacylglycerol O-acyltransferase synthesizes triacylglycerol from diacylglycerol and a fatty acyl-CoA.

Proteins
Glycerol-3-phosphate dehydrogenase [NAD(+)], cytoplasmic (Gpd1, P13707); Glycerol-3-phosphate dehydrogenase [NAD(+)], cytoplasmic (Gpd1, Q5DTS5); Glycerol-3-phosphate acyltransferase; 1-acyl-sn-glycerol-3-phosphate acyltransferase

Genes in the diagram
Gpam, Agpat1, Lpin1, Dgat1

Metabolites
Coenzyme A; DG(20:2(11Z,14Z)/22:6(4Z,7Z,10Z,13Z,16Z,19Z)/0:0); Dihydroxyacetone phosphate; Docosahexaenoyl-CoA; Eicosadienoyl-CoA; Eicosatetraenoyl-CoA; Glycerol 3-phosphate; Hydrogen Ion; LysoPA(20:2(11Z,14Z)/0:0); NAD; NADH; PA(20:2(11Z,14Z)/22:6(4Z,7Z,10Z,13Z,16Z,19Z)); Phosphate; TG(20:2(11Z,14Z)/22:6(4Z,7Z,10Z,13Z,16Z,19Z)/20:4(8Z,11Z,14Z,17Z)); Water

Reactions among these elements
1. Dihydroxyacetone phosphate + NADH => Glycerol 3-phosphate + NAD; enzyme: Glycerol-3-phosphate dehydrogenase [NAD(+)], cytoplasmic (Gpd1)
2. Eicosadienoyl-CoA + Glycerol 3-phosphate => Coenzyme A + LysoPA(20:2(11Z,14Z)/0:0); enzyme: Glycerol-3-phosphate acyltransferase (Gpam)
3. LysoPA(20:2(11Z,14Z)/0:0) + Docosahexaenoyl-CoA => Coenzyme A + PA(20:2(11Z,14Z)/22:6(4Z,7Z,10Z,13Z,16Z,19Z)); enzyme: 1-Acyl-sn-glycerol-3-phosphate acyltransferase (Agpat2)
4. PA(20:2(11Z,14Z)/22:6(4Z,7Z,10Z,13Z,16Z,19Z)) + Water => DG(20:2(11Z,14Z)/22:6(4Z,7Z,10Z,13Z,16Z,19Z)/0:0) + Phosphate; enzyme: Phosphatidate phosphatase (Lpin1)
5. DG(20:2(11Z,14Z)/22:6(4Z,7Z,10Z,13Z,16Z,19Z)/0:0) + Eicosatetraenoyl-CoA => TG(20:2(11Z,14Z)/22:6(4Z,7Z,10Z,13Z,16Z,19Z)/20:4(8Z,11Z,14Z,17Z)) + Coenzyme A; enzyme: Diacylglycerol O-acyltransferase

Pathway: De Novo Triacylglycerol Biosynthesis TG(20:2(11Z,14Z)/22:6(4Z,7Z,10Z,13Z,16Z,19Z)/20:4(8Z,11Z,14Z,17Z)) (PW142903)